One subsystem of Model Exported from COBRA Toolbox (emilpaulitz/PCM), a genome-scale metabolic model of an organism or community that the file does not name: 3 reactions.

- Adenosine 5-triphosphate + 7,8-Diaminononanoate + CO2, carbon dioxide => Adenosine 5-diphosphate + Orthophosphate + 2 H+, proton + Dethiobiotin in the chloroplast. 7,8-diaminononanoate:carbon-dioxide cyclo-ligase, no gene assigned. Evidence and GPR from Uniprot or BRENDA
- 8-Amino-7-oxononanoate + S-Adenosylmethionine => 7,8-Diaminononanoate + S-Adenosyl-4-methylthio-2-oxobutanoate in the chloroplast. S-adenosyl-L-methionine:8-amino-7-oxononanoate aminotransferase, no gene assigned. Evidence and GPR from Uniprot or BRENDA
- 7,8-Diaminononanoate + S-Adenosyl-4-methylthio-2-oxobutanoate => 8-Amino-7-oxononanoate + S-Adenosylmethionine in the chloroplast. S-adenosyl-L-methionine:8-amino-7-oxononanoate aminotransferase (reversible), no gene assigned. Evidence and GPR from Uniprot or BRENDA

Subsystem: MetaCyc:biotin biosynthesis from 8-amino-7-oxononanoate I